halo_keggmodel_1 (Halo-GEM): Selenocompound metabolism
Organism: an organism that the file does not name
10 reactions and 11 genes.

- Reduced acceptor + L-Selenocysteine <-> Acceptor + L-Alanine + Hydrogen selenide in the system. L-selenocysteine selenide-lyase (L-alanine-forming) (EC 4.4.1.16), encoded by g3319. Included by getKEGGModelFromOrganism (using HMMs)
- H2O + ATP + Hydrogen selenide <-> Orthophosphate + AMP + Selenophosphoric acid in the system. ATP:selenide, water phosphotransferase (EC 2.7.9.3), encoded by g1274. Included by getKEGGModelFromOrganism (using HMMs)
- 3 H2O + 3 NADP+ + Hydrogen selenide -> 3 NADPH + 5 H+ + Selenite in the system. hydrogen selenide:NADP+ oxidoreductase (EC 1.8.1.9), encoded by g3168. Included by getKEGGModelFromOrganism (using HMMs)
- 4 Glutathione + 2 H+ + Selenite -> 3 H2O + Glutathione disulfide + Selenodiglutathione in the system. Painter reaction, no gene assigned. Included by getKEGGModelFromOrganism (using HMMs). Spontaneous reaction
- Glutathione + Selenodiglutathione -> Glutathione disulfide + Glutathioselenol in the system. R09368, no gene assigned. Included by getKEGGModelFromOrganism (using HMMs). Spontaneous reaction
- ATP + Selenate -> Diphosphate + Adenylylselenate in the system. ATP:selenate adenylyltransferase (EC 2.7.7.4), encoded by g0469 or g0551 or g0550 or g0468. Included by getKEGGModelFromOrganism (using HMMs)
- H2O + L-Selenocystathionine -> Ammonia + Pyruvate + Selenohomocysteine in the system. Selenocystathionine L-homocysteine-lyase (deaminating) (EC 4.4.1.8), encoded by g2339. Included by getKEGGModelFromOrganism (using HMMs)
- 5-Methyltetrahydropteroyltri-L-glutamate + Selenohomocysteine -> Tetrahydropteroyltri-L-glutamate + L-Selenomethionine in the system. 5-methyltetrahydropteroyltri-L-glutamate:L-selenohomocysteine Se-methyltransferase (EC 2.1.1.13, 2.1.1.14), encoded by g3853 or g1203. Included by getKEGGModelFromOrganism (using HMMs)
- ATP + tRNA(Met) + L-Selenomethionine -> Diphosphate + AMP + Selenomethionyl-tRNA(Met) in the system. Selenomethionine:tRNAMet ligase (AMP-forming) (EC 6.1.1.10), encoded by g0047. Included by getKEGGModelFromOrganism (using HMMs)
- 2 NADPH + 2 H+ + Methylselenic acid -> 2 H2O + 2 NADP+ + Methaneselenol in the system. methaneselenol:NADP+ oxidoreductase (EC 1.8.1.9), encoded by g3168. Included by getKEGGModelFromOrganism (using HMMs)

Genes: g1274, g3168, g3319, g0047, g0469, g0551, g0550, g0468, g2339, g3853, g1203